# Sulfur cycle - Helicobacter pylori 83
KEGG pathway hpx01320
Organism: Helicobacter pylori 83 (Prokaryotes > Bacteria > Campylobacterota > Helicobacter)
Genes are placed on KEGG's reference pathway by orthology. The organism may not use every step.
Class: Pathway map

## Reactions
  Hydrogen sulfide => L-Cysteine. O-Acetyl-L-serine + Hydrogen sulfide <=> L-Cysteine + Acetate (R00897, EC 2.5.1.47). Catalysed by cysteine synthase: HMPREF0462_0162.

## Modules complete in this genome
  Cysteine biosynthesis, serine => cysteine (M00021)
